beta-Alanine metabolism in Pantoea agglomerans IG1
Subsystem of AGORA 1.03 Pantoea agglomerans IG1, a genome-scale metabolic model of Pantoea agglomerans IG1. It holds 4 reactions and 6 genes.

1. Aminobutyraldehyde Dehydrogenase, EC 1.2.1.-, 1.2.1.19, 1.2.1.3
   4-Aminobutanal + H2O + NAD+ -> 4-Aminobutanoate + 2 H+ + NADH  (cytosol)
   Genes: (g.24285.CDS.1761 or g.24285.CDS.714) or (g.24285.CDS.3085 or g.24285.CDS.3648) or g.24285.CDS.5

2. 4-Aminobutyraldehyde:nad[c]+ oxidoreductase
   4-Aminobutanal + H2O + NADP+ <-> 4-Aminobutanoate + 2 H+ + NADPH  (cytosol)
   Genes: g.24285.CDS.714 or g.24285.CDS.1761

3. Aspartate 1-Decarboxylase, EC 4.1.1.11, 4.1.1.15
   L-aspartate(1-) + H+ -> beta-alanine + CO2  (cytosol)
   Genes: 1110694.4.peg.3705

4. Beta-Aminopropion Aldehyde:NAD+ Oxidoreductase
   beta-Aminopropion aldehyde + H2O + NAD+ -> beta-alanine + 2 H+ + NADH  (cytosol)
   Genes: (g.24285.CDS.714 or g.24285.CDS.1761) or g.24285.CDS.5

Genes: g.24285.CDS.1761, g.24285.CDS.714, g.24285.CDS.3085, g.24285.CDS.3648, g.24285.CDS.5, 1110694.4.peg.3705